2702.493 (emmamglass/bacterialvaginosis_interactions): Drug metabolism - other enzymes
Organism: Gardnerella vaginalis
6 reactions and 6 genes.
The model file names no subsystems; reactions are grouped by the subsystem or pathway that their identifiers have in BiGG, VMH, KEGG or MetaCyc, so a group may be only a fragment of its pathway.
Gene identifiers with a prefix, such as gvg:HMPREF0421_20441, appear to be sequence matches in KEGG and can belong to other species.

1. 6-Methylthiopurine 5'-Monophosphate Ribonucleotide:Diphosphate Phospho-D-Ribosyltransferase (rxn11766_c), EC 2.4.2.8
   6-Methylmercaptopurine + PRPP <=> 6-Methylthioinosine-5'-monophosphate + PPi + H+  (cytosol)
   Genes: gvg:HMPREF0421_20441

2. 6-Thioinosine 5'-Monophosphate:Diphosphate Phospho-D-Ribosyltransferase (rxn11765_c), EC 2.4.2.8
   Mercaptopurine + PRPP <=> 6-Thioinosine 5'-monophosphate + PPi + H+  (cytosol)
   Genes: gvg:HMPREF0421_20441

3. 6-thioinosine 5'-monophosphate:NAD+ oxidoreductase (rxn11768_c), EC 1.1.1.205
   H2O + NAD + 6-Thioinosine 5'-monophosphate <=> 6-Thioxanthine 5'-monophosphate + NADH + H+  (cytosol)
   Genes: gvh:HMPREF9231_0768 or bed:BTURN675_524 or gvg:HMPREF0421_20943

4. 6-Thioxanthine 5'-Monophosphate:L-Glutamine Amido-Ligase (Amp-Forming) (rxn11772_c), EC 6.3.5.2
   6-Thioxanthine 5'-monophosphate + H2O + ATP + L-Glutamine <=> 6-Thioguanosine monophosphate + PPi + AMP + L-Glutamate + 3 H+  (cytosol)
   Genes: gvh:HMPREF9231_0973

5. 6-Thioguanosine Monophosphate:Diphosphate Phospho-D-Ribosyltransferase (rxn11773_c), EC 2.4.2.8
   Thioguanine + PRPP <=> PPi + H+ + 6-Thioguanosine monophosphate  (cytosol)
   Genes: gvg:HMPREF0421_20441

6. 5-fluorouridine:phosphate alpha-D-ribosyltransferase (rxn11757_c), EC 2.4.2.3
   5-FU + Ribose 1-phosphate => 5-Fluorouridine + Phosphate  (cytosol)
   Genes: psyt:DSAG12_03462